Pentose and glucuronate interconversions - Salmonella enterica subsp. enterica serovar Typhimurium T000240
KEGG pathway sem00040
Organism: Salmonella enterica subsp. enterica serovar Typhimurium T000240 (Prokaryotes > Bacteria > Enterobacteria > Salmonella)
The steps and any description are KEGG's general ones. This genome's genes are matched to them by orthology.
Class: Metabolism > Carbohydrate metabolism

[Glucuronate degradation, glucuronate => pyruvate + glyceraldehyde-3P (module M00061, complete in this genome)]
Step 1: D-Glucuronate <=> D-Fructuronate (R01482, EC 5.3.1.12). Catalysed by glucuronate isomerase: STMDT12_C31920.
Step 2: D-Fructuronate <=> D-Mannonate. D-Mannonate + NAD+ <=> D-Fructuronate + NADH + H+ (R02454, EC 1.1.1.57). Catalysed by fructuronate reductase: STMDT12_C15230, STMDT12_C31910.
Step 3: D-Mannonate <=> 2-Dehydro-3-deoxy-D-gluconate. D-Mannonate <=> 2-Dehydro-3-deoxy-D-gluconate + H2O (R05606, EC 4.2.1.8). Catalysed by mannonate dehydratase: STMDT12_C31900; mannonate dehydratase: STMDT12_C15190.
Step 4: 2-Dehydro-3-deoxy-D-gluconate <=> 2-Dehydro-3-deoxy-6-phospho-D-gluconate. ATP + 2-Dehydro-3-deoxy-D-gluconate <=> ADP + 2-Dehydro-3-deoxy-6-phospho-D-gluconate (R01541, EC 2.7.1.45). Catalysed by 2-dehydro-3-deoxygluconokinase: STMDT12_C36670.
Step 5: 2-Dehydro-3-deoxy-6-phospho-D-gluconate <=> Pyruvate + D-Glyceraldehyde 3-phosphate. 2-Dehydro-3-deoxy-6-phospho-D-gluconate <=> D-Glyceraldehyde 3-phosphate + Pyruvate (R05605, EC 4.1.2.14). Catalysed by 2-dehydro-3-deoxyphosphogluconate aldolase / (4S)-4-hydroxy-2-oxoglutarate aldolase: STMDT12_C19090; 2-dehydro-3-deoxy-phosphogluconate aldolase: STMDT12_C38240.

[Further reactions]
* UDP-glucose <=> UDP-glucuronate. UDP-glucose + H2O + 2 NAD+ <=> UDP-glucuronate + 2 NADH + 2 H+ (R00286, EC 1.1.1.22). Catalysed by UDPglucose 6-dehydrogenase: STMDT12_C21020.
* D-Xylulose <=> D-Xylulose 5-phosphate. ATP + D-Xylulose <=> ADP + D-Xylulose 5-phosphate (R01639, EC 2.7.1.17). Catalysed by xylulokinase: STMDT12_C37170.
* Pectin => Pectate. Pectin + n H2O <=> n Methanol + Pectate (R02362, EC 3.1.1.11). Catalysed by pectinesterase: STMDT12_C08390.
* D-Glucose 1-phosphate => UDP-glucose. UTP + D-Glucose 1-phosphate <=> Diphosphate + UDP-glucose (R00289, EC 2.7.7.9). Catalysed by UTP--glucose-1-phosphate uridylyltransferase: STMDT12_C17740, STMDT12_C21200.
* D-Galacturonate <=> D-Tagaturonate (R01983, EC 5.3.1.12). Catalysed by glucuronate isomerase: STMDT12_C31920.
* D-Altronate => 2-Dehydro-3-deoxy-D-gluconate. D-Altronate <=> 2-Dehydro-3-deoxy-D-gluconate + H2O (R01540, EC 4.2.1.7). Catalysed by altronate dehydratase small subunit: STMDT12_C07120; altronate dehydratase large subunit: STMDT12_C07130.
* L-Gulonate <=> D-Fructuronate. L-Gulonate + NAD+ <=> D-Fructuronate + NADH + H+ (R10848, EC 1.1.1.380). Catalysed by L-gulonate 5-dehydrogenase: STMDT12_C15200.
* 3-Dehydro-L-gulonate <=> (4R,5S)-4,5,6-Trihydroxy-2,3-dioxohexanoate. 3-Dehydro-L-gulonate + NAD+ <=> (4R,5S)-4,5,6-Trihydroxy-2,3-dioxohexanoate + NADH + H+ (R02637, EC 1.1.1.130). Catalysed by 3-dehydro-L-gulonate 2-dehydrogenase: STMDT12_C37250.
* 3-Dehydro-L-gulonate <=> (4R,5S)-4,5,6-Trihydroxy-2,3-dioxohexanoate. 3-Dehydro-L-gulonate + NADP+ <=> (4R,5S)-4,5,6-Trihydroxy-2,3-dioxohexanoate + NADPH + H+ (R02639, EC 1.1.1.130). Catalysed by 3-dehydro-L-gulonate 2-dehydrogenase: STMDT12_C37250.
* 3-Dehydro-L-gulonate => 3-Dehydro-L-gulonate 6-phosphate. 3-Dehydro-L-gulonate + ATP <=> 3-Dehydro-L-gulonate 6-phosphate + ADP (R07127, EC 2.7.1.53). Catalysed by L-xylulokinase: STMDT12_C37310.
* 3-Dehydro-L-gulonate 6-phosphate => L-Xylulose 5-phosphate. 3-Dehydro-L-gulonate 6-phosphate + H+ <=> L-Xylulose 5-phosphate + CO2 (R07125, EC 4.1.1.85). Catalysed by 3-dehydro-L-gulonate-6-phosphate decarboxylase: sgbH (STMDT12_C37320), ulaD (STMDT12_C45150).
* L-Xylulose <=> L-Xylulose 5-phosphate. ATP + L-Xylulose <=> ADP + L-Xylulose 5-phosphate (R01901, EC 2.7.1.53). Catalysed by L-xylulokinase: STMDT12_C37310.
* L-Xylulose <=> L-Xylulose 1-phosphate. ATP + L-Xylulose <=> ADP + L-Xylulose 1-phosphate (R01902, EC 2.7.1.5). Catalysed by rhamnulokinase: rhaB (STMDT12_C41930).
* L-Xylulose 1-phosphate <=> Glycerone phosphate + Glycolaldehyde (R01785, EC 4.1.2.19). Catalysed by rhamnulose-1-phosphate aldolase: STMDT12_C41910.
* 2-Dehydro-3-deoxy-D-xylonate <=> Pyruvate. 2-Dehydro-3-deoxy-D-xylonate <=> Pyruvate + Glycolaldehyde (R01782, EC 4.1.2.28). Catalysed by 2-dehydro-3-deoxy-D-pentonate aldolase: STMDT12_C35870, STMDT12_C38810.
* D-Xylose <=> D-Xylulose (R01432, EC 5.3.1.5). Catalysed by xylose isomerase: STMDT12_C37180.
* 5-Dehydro-4-deoxy-D-glucuronate <=> (4S)-4,6-Dihydroxy-2,5-dioxohexanoate (R04383, EC 5.3.1.17). Catalysed by 4-deoxy-L-threo-5-hexosulose-uronate ketol-isomerase: STMDT12_C30680.
* 2-Dehydro-3-deoxy-D-gluconate <=> (4S)-4,6-Dihydroxy-2,5-dioxohexanoate. 2-Dehydro-3-deoxy-D-gluconate + NAD+ <=> (4S)-4,6-Dihydroxy-2,5-dioxohexanoate + NADH + H+ (R01542, EC 1.1.1.127). Catalysed by 2-dehydro-3-deoxy-D-gluconate 5-dehydrogenase: STMDT12_C30670.
* D-Ribulose 5-phosphate <=> D-Xylulose 5-phosphate (R01529, EC 5.1.3.1). Catalysed by ribulose-phosphate 3-epimerase: STMDT12_C35380, STMDT12_C42270.
* D-Arabinose <=> D-Ribulose (R01577, EC 5.3.1.3). Catalysed by L-fucose/D-arabinose isomerase: fucI (STMDT12_C30280).
* D-Ribulose <=> D-Ribulose 5-phosphate. ATP + D-Ribulose <=> ADP + D-Ribulose 5-phosphate (R01526, EC 2.7.1.16). Catalysed by L-ribulokinase: STMDT12_C01030.
* D-Ribulose => D-Ribulose 1-phosphate. ATP + D-Ribulose <=> ADP + D-Ribulose 1-phosphate (R12695, EC 2.7.1.51). Catalysed by L-fuculokinase: STMDT12_C30290.
* D-Ribulose 1-phosphate <=> Glycerone phosphate + Glycolaldehyde (R12696, EC 4.1.2.17). Catalysed by L-fuculose-phosphate aldolase: STMDT12_C30260.
* L-Arabinose <=> L-Ribulose (R01761, EC 5.3.1.4). Catalysed by L-arabinose isomerase: STMDT12_C01020.
* L-Ribulose <=> L-Ribulose 5-phosphate. ATP + L-Ribulose <=> ADP + L-Ribulose 5-phosphate (R02439, EC 2.7.1.16). Catalysed by L-ribulokinase: STMDT12_C01030.
* L-Ribulose 5-phosphate <=> L-Xylulose 5-phosphate (R03244, EC 5.1.3.22). Catalysed by L-ribulose-5-phosphate 3-epimerase: STMDT12_C37330, STMDT12_C45160.
* L-Ribulose 5-phosphate <=> D-Xylulose 5-phosphate (R05850, EC 5.1.3.4). Catalysed by L-ribulose-5-phosphate 4-epimerase: araD (STMDT12_C01010), sgbE (STMDT12_C37340), sgaE (STMDT12_C45170).

[Modules complete in this genome]
* Glucuronate degradation, glucuronate => pyruvate + glyceraldehyde-3P (M00061)
